AGORA2 Clostridiaceae nov ERR2221361: Pentose and glucuronate interconversions
Organism: Clostridiaceae nov ERR2221361
5 reactions and 4 genes.

1. L-arabinitol:NADP oxidoreductase (ABTOXy), EC 1.1.1.21
   L-arabinitol + Nicotinamide adenine dinucleotide phosphate ⇌ L-arabinose + proton + Nicotinamide adenine dinucleotide phosphate - reduced  (cytosol)
   Genes: ERR2221361.contigs.RAST.CDS.1712

2. 2-dehydro-3-deoxygluconokinase (DDGLK), EC 2.7.1.178, 2.7.1.45
   2-Dehydro-3-deoxy-D-gluconate + ATP → 2-Dehydro-3-deoxy-D-gluconate 6-phosphate + ADP + proton  (cytosol)
   Genes: ERR2221361.contigs.RAST.CDS.2156

3. Lacaldehyde reductase (R-propane-1,2-diol forming), NADPH (LCARRy), EC 1.1.1.21
   proton + (R)-lactaldehyde + Nicotinamide adenine dinucleotide phosphate - reduced ⇌ (R)-propane-1,2-diol + Nicotinamide adenine dinucleotide phosphate  (cytosol)
   Genes: ERR2221361.contigs.RAST.CDS.2929

4. tagaturonate reductase (TAGURr), EC 1.1.1.58
   D-Altronate + Nicotinamide adenine dinucleotide ⇌ proton + Nicotinamide adenine dinucleotide - reduced + D-Tagaturonate  (cytosol)
   Genes: ERR2221361.contigs.RAST.CDS.276

5. UDPglucoseNAD+ oxidoreductase (UDPGDr), EC 1.1.1.22
   Water + 2 Nicotinamide adenine dinucleotide + UDPglucose ⇌ 3 proton + 2 Nicotinamide adenine dinucleotide - reduced + UDP-D-glucuronate  (cytosol)

Genes: ERR2221361.contigs.RAST.CDS.1712, ERR2221361.contigs.RAST.CDS.2156, ERR2221361.contigs.RAST.CDS.2929, ERR2221361.contigs.RAST.CDS.276